One subsystem of AGORA2 Lactobacillus paracasei Zhang, a genome-scale metabolic model of Lactobacillus paracasei Zhang, version 2.01: 16 reactions and 17 genes.
Reactions are grouped by the subsystem they have in other AGORA2 strains.

reaction | equation | compartment | EC | gene rule | PMID
aspartate kinase, irreversible | L-aspartate + ATP -> 4-Phospho-L-aspartate + ADP | cytoplasm | - | 498216.5.1988.peg or 498216.5.99.peg | -
aspartate-semialdehyde dehydrogenase | L-Aspartate 4-semialdehyde + NADP+ + phosphate <-> 4-Phospho-L-aspartate + H+ + NADPH | cytoplasm | 1.2.1.11 | 498216.5.101_2.peg | -
choline dehydrogenase | Choline + NAD+ -> betaine aldehyde + H+ + NADH | cytoplasm | 1.1.1.-, 1.1.1.1 | WP_003568411.1 or LCAZH_RS00145 or LCAZH_RS10390 or LCAZH_RS03570 | -
glycine cleavage complex | S-Aminomethyldihydrolipoylprotein + 5,6,7,8-Tetrahydrofolate -> Dihydrolipolprotein + 5,10-Methylenetetrahydrofolate + Ammonium | cytoplasm | 2.1.2.10 | (unknown gene and LCAZH_RS05630) or WP_013245826.1 or LCAZH_RS08345 | -
glycine-cleavage complex | Dihydrolipolprotein + NAD+ -> H+ + Lipoylprotein + NADH | cytoplasm | 1.8.1.4 | (unknown gene and LCAZH_RS05630) or (unknown gene and LCAZH_RS05630 and unknown gene) | -
Glycine Hydroxymethyltransferase, Reversible | L-serine + 5,6,7,8-Tetrahydrofolate <-> Glycine + H2O + 5,10-Methylenetetrahydrofolate | cytoplasm | 2.1.2.1 | 498216.5.1061.peg | -
glycerate dehydrogenase | H+ + 3-hydroxypyruvate + NADH <-> D-glycerate + NAD+ | cytoplasm | 1.1.1.29 | LCAZH_RS01270 or LCAZH_RS01270 or LCAZH_RS01270 | -
Glycerate dehydrogenase (NADP) | H+ + 3-hydroxypyruvate + NADPH <-> D-glycerate + NADP+ | cytoplasm | 1.1.1.79, 1.1.1.81 | LCAZH_RS01270 or LCAZH_RS01270 | -
homoserine dehydrogenase (NADH) | L-homoserine + NAD+ <-> L-Aspartate 4-semialdehyde + H+ + NADH | cytoplasm | 1.1.1.3 | 498216.5.1987.peg | -
homoserine dehydrogenase (NADPH) | L-homoserine + NADP+ <-> L-Aspartate 4-semialdehyde + H+ + NADPH | cytoplasm | 1.1.1.3 | 498216.5.1987.peg | -
homoserine kinase | ATP + L-homoserine -> ADP + H+ + O-phosphonato-L-homoserine(2-) | cytoplasm | 2.7.1.39 | 498216.5.1985_6.peg | -
Threonine Synthase | H2O + O-phosphonato-L-homoserine(2-) -> phosphate + L-threonine | cytoplasm | 4.2.3.1 | 498216.5.1986.peg | -
L-Threonine Deaminase | L-threonine -> 2-Oxobutanoate + Ammonium | cytoplasm | 4.3.1.19 | 498216.5.2016_2.peg | -
3-Phospho-D-glycerateNAD+ 2-oxidoreductase | 3-Phospho-D-glycerate + NAD+ <-> 3-phosphonatooxypyruvate(3-) + H+ + NADH | cytoplasm | 1.1.1.95 | 498216.5.1376.peg | -
Phosphoserine Transaminase | 3-phosphonatooxypyruvate(3-) + L-glutamate -> 2-Oxoglutarate + O-Phospho-L-serine | cytoplasm | 2.6.1.52 | - | -
Phosphoserine Phosphatase (L-Serine) | H2O + O-Phospho-L-serine -> phosphate + L-serine | cytoplasm | 3.1.3.3 | - | -

Genes: 498216.5.101_2.peg, 498216.5.1988.peg, 498216.5.99.peg, WP_003568411.1, LCAZH_RS00145, LCAZH_RS10390, LCAZH_RS03570, LCAZH_RS05630, WP_013245826.1, LCAZH_RS08345, 498216.5.1061.peg, LCAZH_RS01270, 498216.5.1987.peg, 498216.5.1985_6.peg, 498216.5.1376.peg, 498216.5.2016_2.peg, 498216.5.1986.peg

Subsystem: Glycine, serine, alanine, and threonine metabolism